One subsystem of Path2Models BMID000000142370, a genome-scale metabolic model of Candidatus Portiera aleyrodidarum BT-B-HRs: 2 reactions and 1 gene.
The model assigns no subsystems; reactions are grouped by the KEGG pathway of their KEGG reaction, so a group may be only a fragment of its pathway. Arrows are two-way because the pipeline did not curate directions.

1. L-tyrosine:2-oxoglutarate aminotransferase, EC 2.6.1.1, 2.6.1.5, 2.6.1.57, 2.6.1.9
   2-oxoglutarate + L-tyrosine zwitterion <=> 3-(4-hydroxyphenyl)pyruvate + L-glutamate  (intracellular)
   Genes: C530_264

2. L-Tyrosine:oxygen oxidoreductase (deaminating), EC 1.4.3.2
   H(+) + H2O + dioxygen + L-tyrosine zwitterion <=> H(+) + NH4(+) + 3-(4-hydroxyphenyl)pyruvate + hydrogen peroxide  (intracellular)
   Genes: C530_264

Subsystem: Isoquinoline alkaloid biosynthesis